Biotin Biosynthesis in an organism or community that the file does not name
Subsystem of 2015_09_22_model (marichards/methanococcus), a genome-scale metabolic model of an organism or community that the file does not name. It holds 4 reactions and 4 genes.

1. 6-Carboxyhyxanoate:CoA ligase (AMP-forming), EC 6.2.1.14
   H+ + CoA + ATP + Pimelate → PPi + AMP + Pimeloyl-CoA  (cytosol)
   Genes: mmp1575

2. S-Adenosyl-L-methionine:8-amino-7-oxononanoate aminotransferase, EC 2.6.1.62
   S-Adenosyl-L-methionine + 8-Amino-7-oxononanoate ⇌ 7-8-Diaminononanoate + S-Adenosyl-4-methylthio-2-oxobutanoate  (cytosol)
   Genes: mmp0865

3. 7,8-Diaminononanoate:carbon-dioxide cyclo-ligase, EC 6.3.3.3
   CO2 + ATP + 7-8-Diaminononanoate → 3 H+ + Phosphate + ADP + Dethiobiotin  (cytosol)
   Genes: mmp1573

4. Biotin synthase, EC 2.8.1.6
   S-Adenosyl-L-methionine + Dethiobiotin + S → H+ + L-Methionine + 5'-Deoxyadenosine + BIOT  (cytosol)
   Genes: mmp1238

Genes: mmp1575, mmp1238, mmp1573, mmp0865